Fatty acid metabolism - Moorena producens
KEGG pathway mpro01212
Organism: Moorena producens (Prokaryotes > Bacteria > Cyanobacteriota > Moorena)
Derived from the reference map by orthology, which does not show that the pathway is active here.
Class: Pathway map

Fatty acid biosynthesis, elongation (module M00083, complete in this genome)
1. Acetyl-[acyl-carrier protein] + Malonyl-[acyl-carrier protein] => Acetoacetyl-[acp]. Acetyl-[acyl-carrier protein] + Malonyl-[acyl-carrier protein] <=> Acetoacetyl-[acp] + CO2 + Acyl-carrier protein (R04355, EC 2.3.1.179). Catalysed by 3-oxoacyl-[acyl-carrier-protein] synthase II: BJP34_06550, BJP34_21280.
2. Acetoacetyl-[acp] => (3R)-3-Hydroxybutanoyl-[acyl-carrier protein]. (3R)-3-Hydroxybutanoyl-[acyl-carrier protein] + NADP+ <=> Acetoacetyl-[acp] + NADPH + H+ (R04533, EC 1.1.1.100). Catalysed by 3-oxoacyl-[acyl-carrier protein] reductase: BJP34_08435, BJP34_24735.
3. (3R)-3-Hydroxybutanoyl-[acyl-carrier protein] => But-2-enoyl-[acyl-carrier protein]. (3R)-3-Hydroxybutanoyl-[acyl-carrier protein] <=> But-2-enoyl-[acyl-carrier protein] + H2O (R04428, EC 4.2.1.59). Catalysed by 3-hydroxyacyl-[acyl-carrier-protein] dehydratase: BJP34_27395.
4. But-2-enoyl-[acyl-carrier protein] => Butyryl-[acp]. Butyryl-[acp] + NAD+ <=> But-2-enoyl-[acyl-carrier protein] + NADH + H+ (R04429, EC 1.3.1.9). Catalysed by enoyl-[acyl-carrier protein] reductase I: BJP34_05755. Alternatively: Butyryl-[acp] + NADP+ <=> But-2-enoyl-[acyl-carrier protein] + NADPH + H+ (R04430, EC 1.3.1.10). Catalysed by enoyl-[acyl-carrier protein] reductase I: BJP34_05755.
5. Butyryl-[acp] + Malonyl-[acyl-carrier protein] => 3-Oxohexanoyl-[acp]. Butyryl-[acp] + Malonyl-[acyl-carrier protein] <=> 3-Oxohexanoyl-[acp] + CO2 + Acyl-carrier protein (R04952, EC 2.3.1.179). Catalysed by 3-oxoacyl-[acyl-carrier-protein] synthase II: BJP34_06550, BJP34_21280.
6. 3-Oxohexanoyl-[acp] => (3R)-3-Hydroxyhexanoyl-[acyl-carrier protein]. (3R)-3-Hydroxyhexanoyl-[acyl-carrier protein] + NADP+ <=> 3-Oxohexanoyl-[acp] + NADPH + H+ (R04953, EC 1.1.1.100). Catalysed by 3-oxoacyl-[acyl-carrier protein] reductase: BJP34_08435, BJP34_24735.
7. (3R)-3-Hydroxyhexanoyl-[acyl-carrier protein] => trans-Hex-2-enoyl-[acp]. (3R)-3-Hydroxyhexanoyl-[acyl-carrier protein] <=> trans-Hex-2-enoyl-[acp] + H2O (R04954, EC 4.2.1.59). Catalysed by 3-hydroxyacyl-[acyl-carrier-protein] dehydratase: BJP34_27395.
8. trans-Hex-2-enoyl-[acp] => Hexanoyl-[acp]. Hexanoyl-[acp] + NAD+ <=> trans-Hex-2-enoyl-[acp] + NADH + H+ (R04955, EC 1.3.1.9). Catalysed by enoyl-[acyl-carrier protein] reductase I: BJP34_05755. Alternatively: Hexanoyl-[acp] + NADP+ <=> trans-Hex-2-enoyl-[acp] + NADPH + H+ (R04956, EC 1.3.1.10). Catalysed by enoyl-[acyl-carrier protein] reductase I: BJP34_05755.
9. Hexanoyl-[acp] + Malonyl-[acyl-carrier protein] => 3-Oxooctanoyl-[acp]. Hexanoyl-[acp] + Malonyl-[acyl-carrier protein] <=> 3-Oxooctanoyl-[acp] + CO2 + Acyl-carrier protein (R04957, EC 2.3.1.179). Catalysed by 3-oxoacyl-[acyl-carrier-protein] synthase II: BJP34_06550, BJP34_21280.
10. 3-Oxooctanoyl-[acp] => (3R)-3-Hydroxyoctanoyl-[acyl-carrier protein]. (3R)-3-Hydroxyoctanoyl-[acyl-carrier protein] + NADP+ <=> 3-Oxooctanoyl-[acp] + NADPH + H+ (R04536, EC 1.1.1.100). Catalysed by 3-oxoacyl-[acyl-carrier protein] reductase: BJP34_08435, BJP34_24735.
11. (3R)-3-Hydroxyoctanoyl-[acyl-carrier protein] => trans-Oct-2-enoyl-[acp]. (3R)-3-Hydroxyoctanoyl-[acyl-carrier protein] <=> trans-Oct-2-enoyl-[acp] + H2O (R04537, EC 4.2.1.59). Catalysed by 3-hydroxyacyl-[acyl-carrier-protein] dehydratase: BJP34_27395.
12. trans-Oct-2-enoyl-[acp] => Octanoyl-[acp]. Octanoyl-[acp] + NAD+ <=> trans-Oct-2-enoyl-[acp] + NADH + H+ (R04958, EC 1.3.1.9). Catalysed by enoyl-[acyl-carrier protein] reductase I: BJP34_05755. Alternatively: Octanoyl-[acp] + NADP+ <=> trans-Oct-2-enoyl-[acp] + NADPH + H+ (R04959, EC 1.3.1.10). Catalysed by enoyl-[acyl-carrier protein] reductase I: BJP34_05755.
13. Octanoyl-[acp] + Malonyl-[acyl-carrier protein] => 3-Oxodecanoyl-[acp]. Octanoyl-[acp] + Malonyl-[acyl-carrier protein] <=> 3-Oxodecanoyl-[acp] + CO2 + Acyl-carrier protein (R04960, EC 2.3.1.179). Catalysed by 3-oxoacyl-[acyl-carrier-protein] synthase II: BJP34_06550, BJP34_21280.
14. 3-Oxodecanoyl-[acp] => (3R)-3-Hydroxydecanoyl-[acyl-carrier protein]. (3R)-3-Hydroxydecanoyl-[acyl-carrier protein] + NADP+ <=> 3-Oxodecanoyl-[acp] + NADPH (R04534, EC 1.1.1.100). Catalysed by 3-oxoacyl-[acyl-carrier protein] reductase: BJP34_08435, BJP34_24735.
15. (3R)-3-Hydroxydecanoyl-[acyl-carrier protein] => trans-Dec-2-enoyl-[acp]. (3R)-3-Hydroxydecanoyl-[acyl-carrier protein] <=> trans-Dec-2-enoyl-[acp] + H2O (R04535, EC 4.2.1.59). Catalysed by 3-hydroxyacyl-[acyl-carrier-protein] dehydratase: BJP34_27395.
16. trans-Dec-2-enoyl-[acp] => Decanoyl-[acp]. Decanoyl-[acp] + NAD+ <=> trans-Dec-2-enoyl-[acp] + NADH + H+ (R04961, EC 1.3.1.9). Catalysed by enoyl-[acyl-carrier protein] reductase I: BJP34_05755. Alternatively: Decanoyl-[acp] + NADP+ <=> trans-Dec-2-enoyl-[acp] + NADPH + H+ (R04962, EC 1.3.1.10). Catalysed by enoyl-[acyl-carrier protein] reductase I: BJP34_05755.
17. Decanoyl-[acp] + Malonyl-[acyl-carrier protein] => 3-Oxododecanoyl-[acp]. Decanoyl-[acp] + Malonyl-[acyl-carrier protein] <=> 3-Oxododecanoyl-[acp] + CO2 + Acyl-carrier protein (R04963, EC 2.3.1.179). Catalysed by 3-oxoacyl-[acyl-carrier-protein] synthase II: BJP34_06550, BJP34_21280.
18. 3-Oxododecanoyl-[acp] => (3R)-3-Hydroxydodecanoyl-[acyl-carrier protein]. (3R)-3-Hydroxydodecanoyl-[acyl-carrier protein] + NADP+ <=> 3-Oxododecanoyl-[acp] + NADPH + H+ (R04964, EC 1.1.1.100). Catalysed by 3-oxoacyl-[acyl-carrier protein] reductase: BJP34_08435, BJP34_24735.
19. (3R)-3-Hydroxydodecanoyl-[acyl-carrier protein] => trans-Dodec-2-enoyl-[acp]. (3R)-3-Hydroxydodecanoyl-[acyl-carrier protein] <=> trans-Dodec-2-enoyl-[acp] + H2O (R04965, EC 4.2.1.59). Catalysed by 3-hydroxyacyl-[acyl-carrier-protein] dehydratase: BJP34_27395.
20. trans-Dodec-2-enoyl-[acp] => Dodecanoyl-[acyl-carrier protein]. Dodecanoyl-[acyl-carrier protein] + NAD+ <=> trans-Dodec-2-enoyl-[acp] + NADH + H+ (R04724, EC 1.3.1.9). Catalysed by enoyl-[acyl-carrier protein] reductase I: BJP34_05755. Alternatively: Dodecanoyl-[acyl-carrier protein] + NADP+ <=> trans-Dodec-2-enoyl-[acp] + NADPH + H+ (R04725, EC 1.3.1.10). Catalysed by enoyl-[acyl-carrier protein] reductase I: BJP34_05755.
21. Dodecanoyl-[acyl-carrier protein] + Malonyl-[acyl-carrier protein] => 3-Oxotetradecanoyl-[acp]. Dodecanoyl-[acyl-carrier protein] + Malonyl-[acyl-carrier protein] <=> 3-Oxotetradecanoyl-[acp] + CO2 + Acyl-carrier protein (R04726, EC 2.3.1.179). Catalysed by 3-oxoacyl-[acyl-carrier-protein] synthase II: BJP34_06550, BJP34_21280.
22. 3-Oxotetradecanoyl-[acp] => (3R)-3-Hydroxytetradecanoyl-[acyl-carrier protein]. (3R)-3-Hydroxytetradecanoyl-[acyl-carrier protein] + NADP+ <=> 3-Oxotetradecanoyl-[acp] + NADPH + H+ (R04566, EC 1.1.1.100). Catalysed by 3-oxoacyl-[acyl-carrier protein] reductase: BJP34_08435, BJP34_24735.
23. (3R)-3-Hydroxytetradecanoyl-[acyl-carrier protein] => trans-Tetradec-2-enoyl-[acp]. (3R)-3-Hydroxytetradecanoyl-[acyl-carrier protein] <=> trans-Tetradec-2-enoyl-[acp] + H2O (R04568, EC 4.2.1.59). Catalysed by 3-hydroxyacyl-[acyl-carrier-protein] dehydratase: BJP34_27395.
24. trans-Tetradec-2-enoyl-[acp] => Tetradecanoyl-[acp]. Tetradecanoyl-[acp] + NAD+ <=> trans-Tetradec-2-enoyl-[acp] + NADH + H+ (R04966, EC 1.3.1.9). Catalysed by enoyl-[acyl-carrier protein] reductase I: BJP34_05755. Alternatively: Tetradecanoyl-[acp] + NADP+ <=> trans-Tetradec-2-enoyl-[acp] + NADPH + H+ (R04967, EC 1.3.1.10). Catalysed by enoyl-[acyl-carrier protein] reductase I: BJP34_05755.
25. Tetradecanoyl-[acp] + Malonyl-[acyl-carrier protein] => 3-Oxohexadecanoyl-[acp]. Tetradecanoyl-[acp] + Malonyl-[acyl-carrier protein] <=> 3-Oxohexadecanoyl-[acp] + CO2 + Acyl-carrier protein (R04968, EC 2.3.1.179). Catalysed by 3-oxoacyl-[acyl-carrier-protein] synthase II: BJP34_06550, BJP34_21280.
26. 3-Oxohexadecanoyl-[acp] => (3R)-3-Hydroxypalmitoyl-[acyl-carrier protein]. (3R)-3-Hydroxypalmitoyl-[acyl-carrier protein] + NADP+ <=> 3-Oxohexadecanoyl-[acp] + NADPH + H+ (R04543, EC 1.1.1.100). Catalysed by 3-oxoacyl-[acyl-carrier protein] reductase: BJP34_08435, BJP34_24735.
27. (3R)-3-Hydroxypalmitoyl-[acyl-carrier protein] => trans-Hexadec-2-enoyl-[acp]. (3R)-3-Hydroxypalmitoyl-[acyl-carrier protein] <=> trans-Hexadec-2-enoyl-[acp] + H2O (R04544, EC 4.2.1.59). Catalysed by 3-hydroxyacyl-[acyl-carrier-protein] dehydratase: BJP34_27395.
28. trans-Hexadec-2-enoyl-[acp] => Hexadecanoyl-[acp]. Hexadecanoyl-[acp] + NAD+ <=> trans-Hexadec-2-enoyl-[acp] + NADH + H+ (R04969, EC 1.3.1.9). Catalysed by enoyl-[acyl-carrier protein] reductase I: BJP34_05755. Alternatively: Hexadecanoyl-[acp] + NADP+ <=> trans-Hexadec-2-enoyl-[acp] + NADPH + H+ (R04970, EC 1.3.1.10). Catalysed by enoyl-[acyl-carrier protein] reductase I: BJP34_05755.

Fatty acid biosynthesis, initiation (module M00082, complete in this genome)
1. Acetyl-CoA => Malonyl-CoA. ATP + Acetyl-CoA + HCO3- <=> ADP + Orthophosphate + Malonyl-CoA (R00742, EC 6.4.1.2). Catalysed by acetyl-CoA carboxylase, biotin carboxylase subunit: BJP34_34350; acetyl-CoA carboxylase carboxyl transferase subunit alpha: BJP34_07675; acetyl-CoA carboxylase carboxyl transferase subunit beta: BJP34_32165; acetyl-CoA carboxylase biotin carboxyl carrier protein: BJP34_21610.
2. Malonyl-CoA => Malonyl-[acyl-carrier protein]. Malonyl-CoA + Acyl-carrier protein <=> CoA + Malonyl-[acyl-carrier protein] (R01626, EC 2.3.1.39). Catalysed by [acyl-carrier-protein] S-malonyltransferase: BJP34_34065.
3. From the substrate of step 1: Acetyl-CoA => Acetyl-[acyl-carrier protein]. Reaction R01624. No gene is listed for this step.
4. Acetyl-[acyl-carrier protein] + Malonyl-[acyl-carrier protein] => Acetoacetyl-[acp]. Reaction R04355 (BJP34_06550, BJP34_21280), as in step 1 of module M00083.
  Alternative to steps 3-4: Acetyl-CoA + Malonyl-[acyl-carrier protein] => Acetoacetyl-[acp]. Acetyl-CoA + Malonyl-[acyl-carrier protein] <=> Acetoacetyl-[acp] + CoA + CO2 (R10707, EC 2.3.1.180). Catalysed by 3-oxoacyl-[acyl-carrier-protein] synthase III: BJP34_02175, BJP34_22660.

Further reactions
  Hexadecanoic acid => Palmitoyl-CoA. ATP + Hexadecanoic acid + CoA <=> AMP + Palmitoyl-CoA + Diphosphate (R01280, EC 6.2.1.3). Catalysed by long-chain-fatty-acid---CoA ligase: BJP34_05390.
  Hexadecanoyl-[acp] => 3-Oxostearoyl-[acp]. Hexadecanoyl-[acp] + Malonyl-[acyl-carrier protein] <=> 3-Oxostearoyl-[acp] + Acyl-carrier protein + CO2 (R07762, EC 2.3.1.179). Catalysed by 3-oxoacyl-[acyl-carrier-protein] synthase II: BJP34_06550, BJP34_21280.
  3-Oxostearoyl-[acp] => (3R)-3-Hydroxyoctadecanoyl-[acyl-carrier protein]. 3-Oxostearoyl-[acp] + NADPH + H+ <=> (3R)-3-Hydroxyoctadecanoyl-[acyl-carrier protein] + NADP+ (R07763, EC 1.1.1.100). Catalysed by 3-oxoacyl-[acyl-carrier protein] reductase: BJP34_08435, BJP34_24735.
  (3R)-3-Hydroxyoctadecanoyl-[acyl-carrier protein] => (2E)-Octadecenoyl-[acp]. (3R)-3-Hydroxyoctadecanoyl-[acyl-carrier protein] <=> (2E)-Octadecenoyl-[acp] + H2O (R07764, EC 2.3.1.-, 4.2.1.-). Catalysed by 3-hydroxyacyl-[acyl-carrier-protein] dehydratase: BJP34_27395.
  (2E)-Octadecenoyl-[acp] => Octadecanoyl-[acyl-carrier protein]. (2E)-Octadecenoyl-[acp] + NADH + H+ <=> Octadecanoyl-[acyl-carrier protein] + NAD+ (R07765, EC 1.3.1.9). Catalysed by enoyl-[acyl-carrier protein] reductase I: BJP34_05755.
  Links Stearoyl-CoA and Oleoyl-CoA. Stearoyl-CoA + 2 Ferrocytochrome b5 + Oxygen + 2 H+ <=> Oleoyl-CoA + 2 Ferricytochrome b5 + 2 H2O (R02222, EC 1.14.19.1). Catalysed by stearoyl-CoA desaturase (Delta-9 desaturase): BJP34_22215, BJP34_29720.

Modules complete in this genome
  beta-Oxidation, acyl-CoA synthesis (M00086)
  Fatty acid biosynthesis, initiation (M00082)
  Fatty acid biosynthesis, elongation (M00083)
